Cell wall biosynthesis in Streptococcus agalactiae BSU450
Subsystem of AGORA2 Streptococcus agalactiae BSU450, a genome-scale metabolic model of Streptococcus agalactiae BSU450, version 2.01. It holds 61 reactions and 35 genes.

- CMP + 2 H+ + Plasmenylethanolamine <-> 1-Alkenyl-2-acylglycerol + CDP-ethanolamine(1-) in the cytosol. R07384, encoded by mraY or SAG0094_RS115630.
- N-Acetyl-beta-D-mannosaminyl-1,4-N-acetyl-D- glucosaminyldiphosphoundecaprenol + 45 CDPglycerol <-> 45 CMP + 45 H+ + Prenol-45n teichoic acid in the cytosol. CDP-glycerol polyglycerophosphate glycerophosphotransferase, no gene assigned.
- 45 D-alanine + 45 ATP + Prenol-45n teichoic acid -> 45 AMP + 45 H2O + 45 Diphosphate + Prenol-45n teichoic acid-alanine substituted in the cytosol. D-alanine-polyphosphoribitol ligase, encoded by SAG0094_RS117680 and SAG0094_RS117670 and SAG0094_RS117685 and (SAG0094_RS117675 or dltC).
- Peptidoglycan polymer (n-1 subunits) + Prenol-45n teichoic acid-alanine substituted <-> glycerol teichoic acid (n=45), linked, D-ala substituted + Undecaprenyl phosphate in the cytosol. Teichoic acid D-alanine substituted export, no gene assigned.
- UDP-N-acetyl-alpha-D-glucosamine(2-) + Undecaprenyl phosphate -> UMP + Undecaprenyl diphospho N-acetyl-glucosamine in the cytosol. UDP-N-acetylglucosamine:undecaprenylphosphate N-acetylglucosamine -1-phosphate transferase (EC 2.7.8.33), encoded by SAG0094_RS118445.
- H2O + 30 UDP-N-acetyl-D-galactosamine(2-) + 30 UDPglucose <-> minor teichoic acid (acetylgalactosamine glucose phosphate, n=30) + 30 UDP + 30 UMP in the cytosol. Minor teichoic acid synthesis (n=30), no gene assigned.
- UDP-N-acetylmuramoyl-L-alanyl-gamma-D-glutamyl-L-lysyl-D-alanyl-D-alanine + Undecaprenyl phosphate -> Undecaprenyl-diphospho-N-acetylmuramoyl-L-alanyl-gamma-D-glutamyl-L-lysyl-D-alanyl-D-alanine + UMP in the cytosol. phospho-N-acetylmuramoyl-pentapeptide-transferase (gamma-glutamate) (EC 2.7.8.13), encoded by SAG0094_RS115630 or mraY.
- Undecaprenyl-diphospho-N-acetylmuramoyl-L-alanyl-gamma-D-glutamyl-L-lysyl-D-alanyl-D-alanine + UDP-N-acetyl-alpha-D-glucosamine(2-) -> H+ + Undecaprenyl-diphospho-N-acetylmuramoyl-(N-acetylglucosamine)-L-alanyl-gamma-D-glutamyl-L-lysyl-D-alanyl-D-alanine + UDP in the cytosol. UDP-N-acetylglucosamine-N-acetylmuramyl-(pentapeptide)pyrophosphoryl-undecaprenol N-acetylglucosamine transferase (EC 2.4.1.227), encoded by QOR44_RS02635 or SAG0094_RS116265.
- ATP + Ammonium + Undecaprenyl-diphospho-N-acetylmuramoyl-(N-acetylglucosamine)-L-alanyl-gamma-D-glutamyl-L-lysyl-D-alanyl-D-alanine -> ADP + H+ + phosphate + Undecaprenyl-diphospho-N-acetylmuramoyl-(N-acetylglucosamine)-L-alanyl-D-isoglutaminyl-L-lysyl-D-alanyl-D-alanine in the cytosol. glutamine synthetase (uaaGgla) (EC 6.3.1.2), encoded by SAG0094_RS117550.
- Undecaprenyl phosphate + UDP-N-acetylmuramoyl-L-alanyl-D-glutamyl-meso-2,6-diaminopimeloyl-D-alanyl-D-alanine -> Undecaprenyl-diphospho-N-acetylmuramoyl-L-alanyl-D-glutamyl-meso-2,6-diaminopimeloyl-D-alanyl-D-alanine + UMP in the cytosol. phospho-N-acetylmuramoyl-pentapeptide-transferase (meso-2,6-diaminopimelate) (EC 2.7.8.13), encoded by SAG0094_RS115630 or mraY.
- UDP-N-acetyl-alpha-D-glucosamine(2-) + Undecaprenyl-diphospho-N-acetylmuramoyl-L-alanyl-D-glutamyl-meso-2,6-diaminopimeloyl-D-alanyl-D-alanine -> H+ + Undecaprenyl-diphospho-N-acetylmuramoyl-(N-acetylglucosamine)-L-ala-D-glu-meso-2,6-diaminopimeloyl-D-ala-D-ala + UDP in the cytosol. UDP-N-acetylglucosamine-N-acetylmuramyl-(pentapeptide)pyrophosphoryl-undecaprenol N-acetylglucosamine transferase (EC 2.4.1.227), encoded by SAG0094_RS116265 or QOR44_RS02635.
- ATP + Ammonium + Undecaprenyl-diphospho-N-acetylmuramoyl-(N-acetylglucosamine)-L-ala-D-glu-meso-2,6-diaminopimeloyl-D-ala-D-ala -> ADP + H+ + phosphate + Undecaprenyl-diphospho-N-acetylmuramoyl-(N-acetylglucosamine)-L-alanyl-D-glutaminyl-meso-2,6-diaminopimeloyl-D-alanyl-D-alanine in the cytosol. glutamine synthetase (uaagmda) (EC 6.3.1.2), encoded by SAG0094_RS117550.
- Peptidoglycan polymer (n-1 subunits) + H+ + Undecaprenyl-diphospho-N-acetylmuramoyl-(N-acetylglucosamine)-L-ala-D-glu-meso-2,6-diaminopimeloyl-D-ala-D-ala -> Peptidoglycan polymer (n subunits) + CO2 + Undecaprenyl diphosphate in the cytosol. Peptidoglycan subunit synthesis, encoded by SAG0094_RS117145 or SAG0094_RS114865 or SAG0094_RS115680.
- H2O + Undecaprenyl diphosphate -> H+ + phosphate + Undecaprenyl phosphate in the cytosol. undecaprenyl-diphosphatase (EC 3.6.1.27), encoded by WP_000905325.1 or SAG0094_RS118455.
- Peptidoglycan polymer (n-1 subunits) + Prenol-45n teichoic acid-glucose substituted <-> glycerol teichoic acid (n=45), linked, glucose substituted + Undecaprenyl phosphate in the cytosol. Teichoic acid glucose substituted export, no gene assigned.
- Peptidoglycan polymer (n-1 subunits) + Prenol-45n teichoic acid <-> glycerol teichoic acid (n=45), linked, unsubstituted + Undecaprenyl phosphate in the cytosol. Teichoic acid unsubstituted export, no gene assigned.
- Prenol-45n teichoic acid + 45 UDPglucose <-> 45 H+ + Prenol-45n teichoic acid-glucose substituted + 45 UDP in the cytosol. Polyglycerol-phosphate alpha-glucosyltransferase, no gene assigned.
- Ethanolamine -> Acetaldehyde + Ammonium in the cytosol. Ethanolamine ammonia-lyase (EC 4.3.1.7), encoded by SAG0094_RS115100 or WP_000572890.1.
- Acetyl-CoA + D-Glucosamine 1-phosphate -> N-Acetyl-D-glucosamine 1-phosphate + CoA + H+ in the cytosol. glucosamine-1-phosphate N-acetyltransferase (EC 2.3.1.157), encoded by 1154825.3.1516_5_4.peg.
- ATP + Ammonium + Undecaprenyl-diphospho-N-acetylmuramoyl-(N-acetylglucosamine)-L-alanyl-D-glutamyl-L-lysyl-D-alanyl-D-alanine -> ADP + H+ + phosphate + Undecaprenyl-diphospho-N-acetylmuramoyl-(N-acetylglucosamine)-L-alanyl-D-glutaminyl-L-lysyl-D-alanyl-D-alanine in the cytosol. glutamine synthetase (uaaAgld) (EC 6.3.1.2), encoded by SAG0094_RS117550.
- Glycerol 3-phosphate + fa6coa,Iso-C16:0 CoA Isohexadecanoyl-CoA <-> 1-hexadecanoyl-sn-glycerol 3-phosphate + CoA in the cytosol. Hexadecanoyl(palmitoyl)-glycerol-3-phosphate O-acyltransferase, encoded by WP_001021324.1 or (SAG0094_RS119410 and SAG0094_RS114980).
- 1,2-Diisoheptadecanoyl-sn-glycerol + UDPglucose <-> H+ + Monoglucosyl-1,2 diisoheptadecanoylglycerol + UDP in the cytosol. isoheptadecanoyl-UDP-glucosyltransferase (monoglucosyl), no gene assigned.
- Monoglucosyl-1,2 diisoheptadecanoylglycerol + UDPglucose <-> Diglucosyl-1,2 diisoheptadecanoylglycerol + H+ + UDP in the cytosol. isoheptadecanoyl-UDP-glucosyltransferase (diglucosyl), no gene assigned.
- 24 CDPglycerol + Diglucosyl-1,2 diisoheptadecanoylglycerol <-> 24 CMP + 24 H+ + Isoheptadecanoyllipoteichoic acid (n=24), linked, unsubstituted in the cytosol. isoheptadecanoyl-lipoteichoic acid synthesis (n=24), linked, unsubstituted (EC 2.7.8.12), no gene assigned.
- Isoheptadecanoyllipoteichoic acid (n=24), linked, unsubstituted + 24 UDPglucose <-> 24 H+ + Isoheptadecanoyllipoteichoic acid (n=24), linked, glucose substituted + 24 UDP in the cytosol. Isoheptadecanoyl-lipoteichoic acid synthesis n=24 linked glucose substituted, no gene assigned.
- 24 D-alanine + 24 ATP + Isoheptadecanoyllipoteichoic acid (n=24), linked, unsubstituted -> 24 AMP + 24 H2O + Isoheptadecanoyllipoteichoic acid (n=24), linked, D-alanine substituted + 24 Diphosphate in the cytosol. Isoheptadecanoyl-lipoteichoic acid synthesis n=24 unlinked D-alanine substituted, encoded by SAG0094_RS117670.
- Isoheptadecanoyllipoteichoic acid (n=24), linked, unsubstituted + 24 UDP-N-acetyl-alpha-D-glucosamine(2-) <-> 24 H+ + Isoheptadecanoyllipoteichoic acid (n=24), linked, N-acetyl-D-glucosamine + 24 UDP in the cytosol. isoheptadecanoyl-lipoteichoic acid synthesis (n=24), linked, N-acetylglucosamine substituted (EC 2.7.8.-), encoded by SAG0094_RS118445.
- D-Glucosamine 1-phosphate <-> D-Glucosamine 6-phosphate in the cytosol. phosphoglucosamine mutase (EC 5.4.2.10), encoded by 1154825.3.1435_3.peg.
- Glycerol 3-phosphate + Stearoyl-CoA (n-C18:0CoA) -> 1-octadecanoyl-sn-glycerol 3-phosphate + CoA in the cytosol. Stearoyl-glycerol-3-phosphate O-acyltransferase, encoded by WP_001021324.1 or (SAG0094_RS114980 and SAG0094_RS119410).
- 1,2-Diacyl-sn-glycerol (dioctadecanoyl, n-C18:0) + UDPglucose -> H+ + Monoglucosyl-1,2 distearoylglycerol + UDP in the cytosol. Stearoyl-UDP-glucosyltransferase monoglucosyl, no gene assigned.
- Monoglucosyl-1,2 distearoylglycerol + UDPglucose -> Diglucosyl-1,2 distearoylglycerol + H+ + UDP in the cytosol. Stearoyl-UDP-glucosyltransferase diglucosyl, no gene assigned.
- 24 CDPglycerol + Diglucosyl-1,2 distearoylglycerol <-> 24 CMP + 24 H+ + Stearoyllipoteichoic acid (n=24), linked, unsubstituted in the cytosol. stearoyl-lipoteichoic acid synthesis (n=24), linked, unsubstituted (EC 2.7.8.12), no gene assigned.
- Stearoyllipoteichoic acid (n=24), linked, unsubstituted + 24 UDPglucose <-> 24 H+ + Stearoyllipoteichoic acid (n=24), linked, glucose substituted + 24 UDP in the cytosol. Stearoyl-lipoteichoic acsd synthesis n=24 linked glucose substituted, no gene assigned.
- 24 D-alanine + 24 ATP + Stearoyllipoteichoic acid (n=24), linked, unsubstituted -> 24 AMP + 24 H2O + 24 Diphosphate + Stearoyllipoteichoic acid (n=24), linked, D-alanine substituted in the cytosol. Stearoyl-lipoteichoic acid synthesis n=24 unlinked D-alanine substituted, encoded by SAG0094_RS117670.
- Stearoyllipoteichoic acid (n=24), linked, unsubstituted + 24 UDP-N-acetyl-alpha-D-glucosamine(2-) <-> 24 H+ + Stearoyllipoteichoic acid (n=24), linked, N-acetyl-D-glucosamine + 24 UDP in the cytosol. stearoyl-lipoteichoic acid synthesis (n=24), linked, N-acetylglucosamine substituted (EC 2.7.8.-), encoded by SAG0094_RS118445.
- Glycerol 3-phosphate + Tetradecanoyl-CoA (n-C14:0CoA) <-> 1-tetradecanoyl-sn-glycerol 3-phosphate + CoA in the cytosol. Tetradecanoyl-CoA(myristoyl)-glycerol-3-phosphate O-acyltransferase, encoded by WP_001021324.1 or (SAG0094_RS114980 and SAG0094_RS119410).
- dTDP-4-dehydro-6-deoxy-alpha-D-glucose(2-) -> dTDP-4-dehydro-6-deoxy-L-mannose(2-) in the cytosol. DTDP-4-Dehydrorhamnose 3, 5-Epimerase (EC 5.1.3.13), encoded by SAG0094_RS117255 or WP_000139158.1.
- 24 CDPglycerol + Diglucosyl-1,2 dianteisoheptadecanoylglycerol <-> Anteisoheptadecanoyllipoteichoic acid (n=24), linked, unsubstituted + 24 CMP + 24 H+ in the cytosol. anteisoheptadecanoyl-lipoteichoic acid synthesis (n=24), linked, unsubstituted (EC 2.7.8.12), no gene assigned.
- Anteisoheptadecanoyllipoteichoic acid (n=24), linked, unsubstituted + 24 UDPglucose <-> Anteisoheptadecanoyllipoteichoic acid (n=24), linked, glucose substituted + 24 H+ + 24 UDP in the cytosol. Anteisoheptadecanoyl-lipoteichoic acid synthesis n=24 linked glucose substituted, no gene assigned.
- Anteisoheptadecanoyllipoteichoic acid (n=24), linked, unsubstituted + 24 D-alanine + 24 ATP -> Anteisoheptadecanoyllipoteichoic acid (n=24), linked, D-alanine substituted + 24 AMP + 24 H2O + 24 Diphosphate in the cytosol. Anteisoheptadecanoyl-lipoteichoic acid synthesis n=24 unlinked D-alanine substituted, encoded by SAG0094_RS117670.
- Anteisoheptadecanoyllipoteichoic acid (n=24), linked, unsubstituted + 24 UDP-N-acetyl-alpha-D-glucosamine(2-) <-> Anteisoheptadecanoyllipoteichoic acid (n=24), linked, N-acetyl-D-glucosamine + 24 H+ + 24 UDP in the cytosol. anteisoheptadecanoyl-lipoteichoic acid synthesis (n=24), linked, N-acetylglucosamine substituted (EC 2.7.8.-), encoded by SAG0094_RS118445.
- 24 D-alanine + 24 ATP + Myristoyllipoteichoic acid (n=24), linked, unsubstituted -> 24 AMP + 24 H2O + Myristoyllipoteichoic acid (n=24), linked, D-alanine substituted + 24 Diphosphate in the cytosol. Myristoyl-lipoteichoic acid synthesis n=24 unlinked D-alanine substituted, encoded by SAG0094_RS117670.
- 24 D-alanine + 24 ATP + Palmitoyllipoteichoic acid (n=24), linked, unsubstituted -> 24 AMP + 24 H2O + Palmitoyllipoteichoic acid (n=24), linked, D-alanine substituted + 24 Diphosphate in the cytosol. Palmitoyl-lipoteichoic acid synthesis n=24 unlinked D-alanine substituted, encoded by SAG0094_RS117670.
- Anteisopentadecanoyllipoteichoic acid (n=24), linked, unsubstituted + 24 D-alanine + 24 ATP -> Anteisopentadecanoyllipoteichoic acid (n=24), linked, D-alanine substituted + 24 AMP + 24 H2O + 24 Diphosphate in the cytosol. Anteisopentadecanoyl-lipoteichoic acid synthesis n=24 unlinked D-alanine substituted, encoded by SAG0094_RS117670.
- 24 D-alanine + 24 ATP + Isotetradecanoyllipoteichoic acid (n=24), linked, unsubstituted -> 24 AMP + 24 H2O + Isotetradecanoyllipoteichoic acid (n=24), linked, D-alanine substituted + 24 Diphosphate in the cytosol. Isotetradecanoyl-lipoteichoic acid synthesis n=24 unlinked D-alanine substituted, encoded by SAG0094_RS117670.
- 24 D-alanine + 24 ATP + Isopentadecanoyllipoteichoic acid (n=24), linked, unsubstituted -> 24 AMP + 24 H2O + Isopentadecanoyllipoteichoic acid (n=24), linked, D-alanine substituted + 24 Diphosphate in the cytosol. Isopentadecanoyl-lipoteichoic acid synthesis n=24 unlinked D-alanine substituted, encoded by SAG0094_RS117670.
- 24 D-alanine + 24 ATP + Isohexadecanoyllipoteichoic acid (n=24), linked, unsubstituted -> 24 AMP + 24 H2O + Isohexadecanoyllipoteichoic acid (n=24), linked, D-alanine substituted + 24 Diphosphate in the cytosol. Isohexadecanoyl-lipoteichoic acid synthesis n=24 unlinked D-alanine substituted, encoded by SAG0094_RS117670.
- Myristoyllipoteichoic acid (n=24), linked, unsubstituted + 24 UDP-N-acetyl-alpha-D-glucosamine(2-) <-> 24 H+ + Myristoyllipoteichoic acid (n=24), linked, N-acetyl-D-glucosamine + 24 UDP in the cytosol. myristoyl-lipoteichoic acid synthesis (n=24), linked, N-acetylglucosamine substituted (EC 2.7.8.-), encoded by SAG0094_RS118445.
- Palmitoyllipoteichoic acid (n=24), linked, unsubstituted + 24 UDP-N-acetyl-alpha-D-glucosamine(2-) <-> 24 H+ + Palmitoyllipoteichoic acid (n=24), linked, N-acetyl-D-glucosamine + 24 UDP in the cytosol. palmitoyl-lipoteichoic acid synthesis (n=24), linked, N-acetylglucosamine substituted (EC 2.7.8.-), encoded by SAG0094_RS118445.
- Anteisopentadecanoyllipoteichoic acid (n=24), linked, unsubstituted + 24 UDP-N-acetyl-alpha-D-glucosamine(2-) <-> Anteisopentadecanoyllipoteichoic acid (n=24), linked, N-acetyl-D-glucosamine + 24 H+ + 24 UDP in the cytosol. anteisopentadecanoyl-lipoteichoic acid synthesis (n=24), linked, N-acetylglucosamine substituted (EC 2.7.8.-), encoded by SAG0094_RS118445.
- Isotetradecanoyllipoteichoic acid (n=24), linked, unsubstituted + 24 UDP-N-acetyl-alpha-D-glucosamine(2-) <-> 24 H+ + Isotetradecanoyllipoteichoic acid (n=24), linked, N-acetyl-D-glucosamine + 24 UDP in the cytosol. isotetradecanoyl-lipoteichoic acid synthesis (n=24), linked, N-acetylglucosamine substituted (EC 2.7.8.-), encoded by SAG0094_RS118445.
- Isopentadecanoyllipoteichoic acid (n=24), linked, unsubstituted + 24 UDP-N-acetyl-alpha-D-glucosamine(2-) <-> 24 H+ + Isopentadecanoyllipoteichoic acid (n=24), linked, N-acetyl-D-glucosamine + 24 UDP in the cytosol. isopentadecanoyl-lipoteichoic acid synthesis (n=24), linked, N-acetylglucosamine substituted (EC 2.7.8.-), encoded by SAG0094_RS118445.
- Isohexadecanoyllipoteichoic acid (n=24), linked, unsubstituted + 24 UDP-N-acetyl-alpha-D-glucosamine(2-) <-> 24 H+ + Isohexadecanoyllipoteichoic acid (n=24), linked, N-acetyl-D-glucosamine + 24 UDP in the cytosol. isohexadecanoyl-lipoteichoic acid synthesis (n=24), linked, N-acetylglucosamine substituted (EC 2.7.8.-), encoded by SAG0094_RS118445.
- H+ + NADPH + UDP-N-acetyl-3-O-(1-carboxyvinyl)-D-glucosamine -> NADP+ + UDP-N-acetylmuramate in the cytosol. UDP-N-acetylenolpyruvoylglucosamine reductase (EC 1.1.1.158), encoded by murB or SAG0094_RS119645.
- L-alanine + ATP + UDP-N-acetylmuramate -> ADP + H+ + phosphate + UDP-N-acetylmuramoyl-L-alanine in the cytosol. UDP-N-acetylmuramoyl-L-alanine synthetase (EC 6.3.2.8), encoded by SAG0094_RS118895.
- ATP + D-Glutamate + UDP-N-acetylmuramoyl-L-alanine -> ADP + H+ + phosphate + UDP-N-acetylmuramoyl-L-alanyl-D-glutamate in the cytosol. UDP-N-acetylmuramoyl-L-alanyl-D-glutamate synthetase (EC 6.3.2.9), encoded by WP_000849675.1 or SAG0094_RS116270.
- ATP + L-lysine + UDP-N-acetylmuramoyl-L-alanyl-D-glutamate <-> ADP + H+ + phosphate + UDP-N-acetylmuramoyl-L-alanyl-alpha-D-glutamyl-L-lysine in the cytosol. UDP-N-acetylmuramoyl-L-alanyl-D-glutamate:L-lysine ligase, encoded by WP_000412413.1 or SAG0094_RS113985.
- meso-2,6-Diaminoheptanedioate + ATP + UDP-N-acetylmuramoyl-L-alanyl-D-glutamate -> ADP + H+ + phosphate + UDP-N-acetylmuramoyl-L-alanyl-D-gamma-glutamyl-meso-2,6-diaminopimelate in the cytosol. UDP-N-acetylmuramoyl-L-alanyl-D-glutamyl-meso-2,6-diaminopimelate synthetase (EC 6.3.2.13), no gene assigned.
- D-Alanyl-D-alanine + ATP + UDP-N-acetylmuramoyl-L-alanyl-D-gamma-glutamyl-meso-2,6-diaminopimelate -> ADP + H+ + phosphate + UDP-N-acetylmuramoyl-L-alanyl-D-glutamyl-meso-2,6-diaminopimeloyl-D-alanyl-D-alanine in the cytosol. UDP-N-acetylmuramoyl-L-alanyl-D-glutamyl-meso-2,6-diaminopimeloyl-D-alanyl-D-alanine synthetase (EC 6.3.2.15), no gene assigned.
- Farnesyl diphosphate + 8 Isopentenyl diphosphate -> 8 Diphosphate + Undecaprenyl diphosphate in the cytosol. Undecaprenyl diphosphate synthase (EC 2.5.1.31), encoded by SAG0094_RS116580.
- 2-Octaprenyl-6-methoxy-1,4-benzoquinone + S-Adenosyl-L-methionine -> 2-Octaprenyl-3-methyl-6-methoxy-1,4-benzoquinone + S-Adenosyl-L-homocysteine + H+ in the cytosol. URFGTT (EC 2.1.1.-), encoded by 1154825.3.376_13.peg or 1154825.3.378_13.peg.